Ubiquinone and other terpenoid-quinone biosynthesis in Klebsiella pneumoniae subsp. pneumoniae MGH 78578
Subsystem of Klebsiella (TobyL98/RP2_gutFBA), a genome-scale metabolic model of Klebsiella pneumoniae subsp. pneumoniae MGH 78578. It holds 14 reactions and 15 genes.

reaction | equation | compartment | EC | gene rule | PMID
oxidoreductase | NADPH + O2 + 2-Octaprenyl-3-methyl-6-methoxy-1,4-benzoquinone => H2O + NADP+ + 2-Octaprenyl-3-methyl-5-hydroxy-6-methoxy-1,4-benzoquinone | cytosol | - | 272620.3.peg.3347 | -
2-octaprenyl-6-methoxyphenol hydroxylase | O2 + 2-Octaprenyl-6-methoxyphenol => H2O + 2-Octaprenyl-6-methoxy-1,4-benzoquinone | cytosol | - | 272620.3.peg.3348 | -
S-adenosylmethione:2-demthylmenaquinone methyltransferase (menaquinone 8) | S-Adenosyl-L-methionine + 2-Demethylmenaquinone 8 <=> H+ + S-Adenosyl-L-homocysteine + Menaquinone 8 | cytosol | - | 272620.3.peg.4362 | -
2-heptaprenyl-1,4-naphthoquinone methyltransferase (EC 2.1.1.163) | S-Adenosyl-L-methionine + Demethylphylloquinone <=> H+ + S-Adenosyl-L-homocysteine + phylloquinone | cytosol | - | 272620.3.peg.4362 | -
Chorismate pyruvate lyase | chorismate => pyruvate + 4-hydroxybenzoate | cytosol | 4.1.3.40 | 272620.3.peg.4445 | -
Hydroxybenzoate octaprenyltransferase | 4-hydroxybenzoate + all-trans-Octaprenyl diphosphate => Diphosphate + 3-Octaprenyl-4-hydroxybenzoate | cytosol | 2.5.1.39 | 272620.3.peg.4446 | -
Octaprenyl-hydroxybenzoate decarboxylase | H+ + 3-Octaprenyl-4-hydroxybenzoate => CO2 + 2-Octaprenylphenol | cytosol | 4.1.1.98 | 272620.3.peg.1180 or 272620.3.peg.2711 or 272620.3.peg.3096 or 272620.3.peg.4370 | -
R04987 | H+ + NADPH + O2 + 2-Octaprenylphenol => H2O + NADP+ + 2-Octaprenyl-6-hydroxyphenol | cytosol | - | 272620.3.peg.4364 | -
isochorismate synthase | chorismate <=> Isochorismate | cytosol | 5.4.4.2 | 272620.3.peg.2671 | -
2-succinyl-5-enolpyruvyl-6-hydroxy-3-cyclohexene-1-carboxylic-acid synthase | H+ + 2-Oxoglutarate + Isochorismate => CO2 + 2-Succinyl-5-enolpyruvyl-6-hydroxy-3-cyclohexene-1-carboxylate | cytosol | - | 272620.3.peg.2670 | -
o-succinylbenzoate-CoA ligase | CoA + ATP + o-Succinylbenzoate => AMP + Diphosphate + O-Succinylbenzoyl-CoA | cytosol | 6.2.1.26 | 272620.3.peg.2666 | -
naphthoate synthase | O-Succinylbenzoyl-CoA => CoA + 1,4-Dihydroxy-2-naphthoate | cytosol | 4.1.3.36 | 272620.3.peg.2668 | -
1,4-dihydroxy-2-naphthoate octaprenyltransferase (EC 2.5.1.74) | 1,4-Dihydroxy-2-naphthoate + Phytyl diphosphate <=> H+ + CO2 + Diphosphate + Demethylphylloquinone | cytosol | - | 272620.3.peg.4267 | -
1,4-dihydroxy-2-naphthoate octaprenyltransferase | H+ + 1,4-Dihydroxy-2-naphthoate + all-trans-Octaprenyl diphosphate => CO2 + Diphosphate + 2-Demethylmenaquinol 8 | cytosol | 2.5.1.74 | 272620.3.peg.4267 | -